D-Amino acid metabolism - Erysipelothrix sp. Poltava
KEGG pathway erv00470
Organism: Erysipelothrix sp. Poltava (Prokaryotes > Bacteria > other Bacillota > Erysipelothrix)
Projected from a reference pathway through KEGG orthologs, so not all of it need apply to this organism.
Class: Metabolism > Metabolism of other amino acids

## Reactions
- L-Alanine <=> D-Alanine (R00401, EC 5.1.1.1). Catalysed by alanine racemase: alr (MX850_00855), alr (MX850_06455).
- D-Glutamate => UDP-N-acetylmuramoyl-L-alanyl-D-glutamate. ATP + UDP-N-acetylmuramoyl-L-alanine + D-Glutamate <=> ADP + Orthophosphate + UDP-N-acetylmuramoyl-L-alanyl-D-glutamate (R02783, EC 6.3.2.9). Catalysed by UDP-N-acetylmuramoylalanine--D-glutamate ligase: MX850_12490.
- L-Glutamate <=> D-Glutamate (R00260, EC 5.1.1.3). Catalysed by glutamate racemase: murI (MX850_11390).

## Compounds on the reference map, across all species
Pyruvate; L-Glutamate; 2-Oxoglutarate; Oxaloacetate; Glycine; L-Alanine; L-Lysine; L-Aspartate; L-Arginine; L-Glutamine; L-Serine; L-Methionine; L-Ornithine; L-Phenylalanine; Acetaldehyde; L-Cysteine; D-Alanine; Putrescine; L-Histidine; L-Proline; Phenylpyruvate; L-Threonine; D-Glutamate; D-Aspartate; 5-Aminopentanoate; 2,5-Dioxopentanoate; D-Ornithine; N-Acetyl-L-glutamate; LL-2,6-Diaminoheptanedioate; meso-2,6-Diaminoheptanedioate; UDP-N-acetylmuramoyl-L-alanyl-D-glutamate; D-Lysine; D-Serine; D-Proline; D-Arginine; D-Cysteine; D-Glutamine; D-Threonine; D-Methionine; D-Alanyl-D-alanine; 5-Amino-2-oxopentanoic acid; Hydroxyproline; 4-Methylthio-2-oxobutanoic acid; Bacitracin; Cadaverine; D-Lombricine; 5-Oxo-D-proline; D-Phenylalanine; N-Phospho-D-lombricine; 6-Amino-2-oxohexanoate; 2-Amino-4-oxopentanoic acid; cis-4-Hydroxy-D-proline; 1-Pyrroline-2-carboxylate; 5-Guanidino-2-oxopentanoate; 5-D-Glutamyl-D-glutamyl-peptide; (2R,4S)-2,4-Diaminopentanoate; O-D-Alanyl-poly(ribitol phosphate); 1-Pyrroline-4-hydroxy-2-carboxylate; D-Alanyl-alanyl-poly(glycerolphosphate); (2R,5S)-2,5-Diaminohexanoate; N-Acetyl-D-phenylalanine; 2-Amino-5-oxohexanoate; Linatine; 2-Oxo-4-hydroxy-5-aminovalerate; Pyrrole-2-carboxylate; D-Histidine; Staphylopine; (2S)-2-Amino-4-{[(1R)-1-carboxy-2-(1H-imidazol-4-yl)ethyl]amino}butanoate; N-Acetyl-D-glutamate

## Related pathways
- Glycolysis / Gluconeogenesis; Citrate cycle (TCA cycle); Alanine, aspartate and glutamate metabolism; Glycine, serine and threonine metabolism; Cysteine and methionine metabolism; Lysine biosynthesis; Lysine degradation; Arginine and proline metabolism; Peptidoglycan biosynthesis; Pyruvate metabolism
